PYRUVDEHYD-PWY, PWY-5482 in an organism or community that the file does not name
Subsystem of Generated from BioCyc Pathway/Genome Database (eriwitt/HelpColForPTools), a genome-scale metabolic model of an organism or community that the file does not name. It holds 5 reactions and 1 gene.

1. Dihydrolipoamide S-acetyltransferase, EC 2.3.1.12
   acetyl-CoA + a [pyruvate dehydrogenase E2 protein] N6-dihydrolipoyl-L-lysine <-> CoA + a [pyruvate dehydrogenase E2 protein] N6-S-acetyldihydrolipoyl-L-lysine  (CCO-CYTOSOL)
   Genes: Swol_1978

2. RXN0-1132, EC 1.8.1.4
   a [pyruvate dehydrogenase E2 protein] N6-dihydrolipoyl-L-lysine + NAD+ -> a [pyruvate dehydrogenase E2 protein] N6-lipoyl-L-lysine + NADH + H+  (CCO-CYTOSOL)
   Genes: Swol_1978

3. RXN0-1134, EC 1.2.4.1
   pyruvate + a [pyruvate dehydrogenase E2 protein] N6-lipoyl-L-lysine + H+ -> a [pyruvate dehydrogenase E2 protein] N6-S-acetyldihydrolipoyl-L-lysine + CO2  (CCO-CYTOSOL)
   Genes: Swol_1978

4. 2-(alpha-hydroxyethyl)-TPP:[dihydrolipoyllysine-residue acetyltransferase]-lipoyllysine acetyltransferase
   2-(alpha-hydroxyethyl)thiamine diphosphate + a [pyruvate dehydrogenase E2 protein] N6-lipoyl-L-lysine -> a [pyruvate dehydrogenase E2 protein] N6-S-acetyldihydrolipoyl-L-lysine + thiamine diphosphate  (CCO-CYTOSOL)

5. pyruvate:thiamin diphosphate acetaldehydetransferase
   H+ + pyruvate + thiamine diphosphate -> 2-(alpha-hydroxyethyl)thiamine diphosphate + CO2  (CCO-CYTOSOL)